AGORA2 Streptococcus agalactiae FSL S3 277: Alanine and aspartate metabolism
Organism: Streptococcus agalactiae FSL S3 277
8 reactions and 8 genes.

- L-alanine <=> D-alanine in the cytosol. Alanine Racemase (EC 5.1.1.1), encoded by 1154781.3.2148.peg.
- 2 D-alanine + ATP => ADP + D-Alanyl-D-alanine + H+ + phosphate in the cytosol. D-alanine--D-alanine ligase (EC 6.3.2.4), no gene assigned.
- N-acetyl-L-aspartate(2-) + H2O => Acetate + L-aspartate in the cytosol. N-Acetyl-L-Aspartate Amidohydrolase (EC 3.5.1.15), encoded by SAG0021_RS113240.
- L-aspartate + ATP + L-citrulline => AMP + N(omega)-(L-Arginino)succinate + H+ + Diphosphate in the cytosol. Argininosuccinate Synthase (EC 6.3.4.5), encoded by 1154781.3.1749_23.peg.
- N(omega)-(L-Arginino)succinate <=> L-arginine + Fumarate in the cytosol. Argininosuccinate Lyase (EC 4.3.2.1), encoded by 1154781.3.1750_26.peg or 1154781.3.298_25.peg.
- L-aspartate + ATP + Ammonium => AMP + L-asparagine + H+ + Diphosphate in the cytosol. asparagine synthetase (EC 6.3.1.1), encoded by 1154781.3.1200.peg.
- L-asparagine + H2O => L-aspartate + Ammonium in the cytosol. L-Asparagine Amidohydrolase / Cyanoamino Acid Metabolism / Nitrogen Metabolism Ec:3.5.1.1 Ec:3.5.1.38, encoded by 1154781.3.2153_15.peg.
- 2-Oxoglutarate + L-aspartate <=> L-glutamate + Oxaloacetate in the cytosol. Aspartate Transaminase (EC 2.6.1.1), encoded by 1154781.3.1913.peg.

Genes: 1154781.3.2148.peg, 1154781.3.1750_26.peg, 1154781.3.298_25.peg, 1154781.3.1749_23.peg, 1154781.3.1200.peg, 1154781.3.1913.peg, SAG0021_RS113240, 1154781.3.2153_15.peg